iAF1260 with DNA polymerase gene associations (u003f/transcript2flux): Transport  Outer Membrane Porin (part 2 of 2)
Organism: Escherichia coli str. K-12 substr. MG1655
247 reactions and 4 genes.

reaction | equation | compartment | EC | gene rule | PMID
GLYALDtex: Glyceraldehyde transport via diffusion extracellular to periplasm | D Glyceraldehyde [extra_organism] ⇌ D Glyceraldehyde [periplasm] | several | - | phoE or ompF or ompN or ompC | -
GLYBtex: Glycine betaine transport via diffusion extracellular to periplasm | Glycine betaine [extra_organism] ⇌ Glycine betaine [periplasm] | several | - | phoE or ompF or ompN or ompC | -
GLYC2Ptex: Glycerol 2 phosphate transport via diffusion extracellular to periplasm | Glycerol 2 phosphate [extra_organism] ⇌ Glycerol 2 phosphate [periplasm] | several | - | phoE or ompF or ompN or ompC | -
GLYC3Ptex: Glycerol 3 phosphate transport via diffusion extracellular to periplasm | Glycerol 3 phosphate [extra_organism] ⇌ Glycerol 3 phosphate [periplasm] | several | - | phoE or ompF or ompN or ompC | -
GLYCAtex: D glycerate transport via diffusion extracellular to periplasm | R Glycerate [extra_organism] ⇌ R Glycerate [periplasm] | several | - | phoE or ompF or ompN or ompC | -
GLYCLTtex: glycolate transport via diffusion extracellular to periplasm | Glycolate [extra_organism] ⇌ Glycolate [periplasm] | several | - | phoE or ompF or ompN or ompC | -
GLYCtex: glycerol transport via diffusion extracellular to periplasm | Glycerol [extra_organism] ⇌ Glycerol [periplasm] | several | - | phoE or ompF or ompN or ompC | -
GLYtex: Glycine transport via diffusion extracellular to periplasm | Glycine [extra_organism] ⇌ Glycine [periplasm] | several | - | phoE or ompF or ompN or ompC | -
GMPtex: GMP transport via diffusion extracellular to periplasm | GMP [extra_organism] ⇌ GMP [periplasm] | several | - | phoE or ompF or ompN or ompC | -
GSNtex: guanosine transport via diffusion extracellular to periplasm | Guanosine [extra_organism] ⇌ Guanosine [periplasm] | several | - | phoE or ompF or ompN or ompC | -
GTHOXtex: glutathione ox transport via diffusion extracellular to periplasm | Oxidized glutathione [extra_organism] ⇌ Oxidized glutathione [periplasm] | several | - | phoE or ompF or ompN or ompC | -
GTHRDtex: glutathione transport via diffusion extracellular to periplasm | Reduced glutathione [extra_organism] ⇌ Reduced glutathione [periplasm] | several | - | phoE or ompF or ompN or ompC | -
GTPtex: GTP transport via diffusion extracellular to periplasm | GTP [extra_organism] ⇌ GTP [periplasm] | several | - | phoE or ompF or ompN or ompC | -
H2O2tex: hydrogen peroxide transport via diffusion external | Hydrogen peroxide [extra_organism] ⇌ Hydrogen peroxide [periplasm] | several | - | phoE or ompF or ompN or ompC | -
H2Stex: h2s transport via diffusion extracellular to periplasm | Hydrogen sulfide [extra_organism] ⇌ Hydrogen sulfide [periplasm] | several | - | phoE or ompF or ompN or ompC | -
H2tex: hydrogen transport via diffusion extracellular to periplasm | H2 [extra_organism] ⇌ H2 [periplasm] | several | - | phoE or ompF or ompN or ompC | -
HCINNMtex: 3 hydroxycinnamic acid transport via diffusion extracellular to periplasm | 3 hydroxycinnamic acid [extra_organism] ⇌ 3 hydroxycinnamic acid [periplasm] | several | - | phoE or ompF or ompN or ompC | -
HG2tex: mercury Hg2 transport via diffusion extracellular to periplasm | Hg2 [extra_organism] ⇌ Hg2 [periplasm] | several | - | phoE or ompF or ompN or ompC | -
HIStex: L histidine transport via diffusion extracellular to periplasm | L Histidine [extra_organism] ⇌ L Histidine [periplasm] | several | - | phoE or ompF or ompN or ompC | -
HOMtex: L homoserine transport via diffusion extracellular to periplasm | L Homoserine [extra_organism] ⇌ L Homoserine [periplasm] | several | - | phoE or ompF or ompN or ompC | -
HPPPNtex: 3 3 hydroxyphenyl propionate transport via diffusion extracellular to periplasm | 3 3 hydroxy phenyl propionate [extra_organism] ⇌ 3 3 hydroxy phenyl propionate [periplasm] | several | - | phoE or ompF or ompN or ompC | -
HXAtex: Hexanoate transport via diffusion extracellular to periplasm | Hexanoate n C60 [extra_organism] ⇌ Hexanoate n C60 [periplasm] | several | - | phoE or ompF or ompN or ompC | -
HYXNtex: Hypoxanthine transport via diffusion extracellular to periplasm | Hypoxanthine [extra_organism] ⇌ Hypoxanthine [periplasm] | several | - | phoE or ompF or ompN or ompC | -
Htex: proton transport via diffusion extracellular to periplasm | H [extra_organism] ⇌ H [periplasm] | several | - | ompF or ompN or ompC or phoE | -
IDONtex: L idonate transport via diffusion extracellular to periplasm | L Idonate [extra_organism] ⇌ L Idonate [periplasm] | several | - | phoE or ompF or ompN or ompC | -
ILEtex: L isoleucine transport via diffusion extracellular to periplasm | L Isoleucine [extra_organism] ⇌ L Isoleucine [periplasm] | several | - | phoE or ompF or ompN or ompC | -
IMPtex: IMP transport via diffusion extracellular to periplasm | IMP [extra_organism] ⇌ IMP [periplasm] | several | - | phoE or ompF or ompN or ompC | -
INDOLEtex: Indole transport via diffusion extracellular to periplasm | Indole [extra_organism] ⇌ Indole [periplasm] | several | - | phoE or ompF or ompN or ompC | -
INSTtex: inositol transport via diffusion extracellular to periplasm | myo Inositol [extra_organism] ⇌ myo Inositol [periplasm] | several | - | phoE or ompF or ompN or ompC | -
ISETACtex: isethionate transport via diffusion extracellular to periplasm | Isethionic acid [extra_organism] ⇌ Isethionic acid [periplasm] | several | - | phoE or ompF or ompN or ompC | -
Ktex: potassium transport via diffusion extracellular to periplasm | potassium [extra_organism] ⇌ potassium [periplasm] | several | - | phoE or ompF or ompN or ompC | -
LCTStex: Lactose transport via diffusion extracellular to periplasm | Lactose [extra_organism] ⇌ Lactose [periplasm] | several | - | phoE or ompF or ompN or ompC | -
LEUtex: L leucine transport via diffusion extracellular to periplasm | L Leucine [extra_organism] ⇌ L Leucine [periplasm] | several | - | phoE or ompF or ompN or ompC | -
LYStex: L lysine transport via diffusion extracellular to periplasm | L Lysine [extra_organism] ⇌ L Lysine [periplasm] | several | - | phoE or ompF or ompN or ompC | -
LYXtex: L Lyxose transport via diffusion extracellular to periplasm | L Lyxose [extra_organism] ⇌ L Lyxose [periplasm] | several | - | phoE or ompF or ompN or ompC | -
L_LACtex: L lactate transport via diffusion extracellular to periplasm | L Lactate [extra_organism] ⇌ L Lactate [periplasm] | several | - | phoE or ompF or ompN or ompC | -
MALDtex: D Malate transport via diffusion extracellular to periplasm | D Malate [extra_organism] ⇌ D Malate [periplasm] | several | - | ompN or ompF or ompC or phoE | -
MALtex: Malate transport via diffusion extracellular to periplasm | L Malate [extra_organism] ⇌ L Malate [periplasm] | several | - | phoE or ompF or ompN or ompC | -
MAN6Ptex: Mannose 6 phosphate transport via diffusion extracellular to periplasm | D Mannose 6 phosphate [extra_organism] ⇌ D Mannose 6 phosphate [periplasm] | several | - | phoE or ompF or ompN or ompC | -
MANGLYCtex: 2 O alpha mannosyl D glycerate transport via diffusion extracellular to periplasm | 2 alpha D Mannosyl D glycerate [extra_organism] ⇌ 2 alpha D Mannosyl D glycerate [periplasm] | several | - | phoE or ompF or ompN or ompC | -
MANtex: D mannose transport via diffusion extracellular to periplasm | D Mannose [extra_organism] ⇌ D Mannose [periplasm] | several | - | phoE or ompF or ompN or ompC | -
MELIBtex: melibiose transport via diffusion extracellular to periplasm | Melibiose [extra_organism] ⇌ Melibiose [periplasm] | several | - | phoE or ompF or ompN or ompC | -
METDtex: D methionine transport via diffusion extracellular to periplasm | D Methionine [extra_organism] ⇌ D Methionine [periplasm] | several | - | ompN or ompC or phoE or ompF | -
METSOX1tex: L methionine S oxide diffusion extracellular | L Methionine Sulfoxide [extra_organism] ⇌ L Methionine Sulfoxide [periplasm] | several | - | phoE or ompF or ompN or ompC | -
METSOX2tex: L methionine R oxide diffusion extracellular | L methionine R sulfoxide [extra_organism] ⇌ L methionine R sulfoxide [periplasm] | several | - | phoE or ompF or ompN or ompC | -
METtex: L methionine transport via diffusion extracellular to periplasm | L Methionine [extra_organism] ⇌ L Methionine [periplasm] | several | - | phoE or ompF or ompN or ompC | -
MG2tex: magnesium Mg2 transport via diffusion extracellular to periplasm | magnesium [extra_organism] ⇌ magnesium [periplasm] | several | - | phoE or ompF or ompN or ompC | -
MMETtex: S methyl L methionine transport via diffusion extracellular to periplasm | S Methyl L methionine [extra_organism] ⇌ S Methyl L methionine [periplasm] | several | - | phoE or ompF or ompN or ompC | -
MNLtex: mannitol transport via diffusion extracellular to periplasm | D Mannitol [extra_organism] ⇌ D Mannitol [periplasm] | several | - | phoE or ompF or ompN or ompC | -
MNtex: Manganese Mn2 transport via diffusion extracellular to periplasm | Mn2 [extra_organism] ⇌ Mn2 [periplasm] | several | - | phoE or ompF or ompN or ompC | -
MOBDtex: molybdate transport via diffusion extracellular to periplasm | Molybdate [extra_organism] ⇌ Molybdate [periplasm] | several | - | phoE or ompF or ompN or ompC | -
MSO3tex: methanesulfonate transport via diffusion extracellular to periplasm | methanesulfonate [extra_organism] ⇌ methanesulfonate [periplasm] | several | - | phoE or ompF or ompN or ompC | -
N2Otex: nitrious oxide transport via diffusion extracellular to periplasm | Nitrous oxide [extra_organism] ⇌ Nitrous oxide [periplasm] | several | - | phoE or ompF or ompN or ompC | -
NACtex: Nicotinic acid transport via diffusion extracellular to periplasm | Nicotinate [extra_organism] ⇌ Nicotinate [periplasm] | several | - | phoE or ompF or ompN or ompC | -
NAtex: sodium transport via diffusion extracellular to periplasm | Sodium [extra_organism] ⇌ Sodium [periplasm] | several | - | phoE or ompF or ompN or ompC | -
NH4tex: ammonia transport via diffusion extracellular to periplasm | Ammonium [extra_organism] ⇌ Ammonium [periplasm] | several | - | phoE or ompF or ompN or ompC | -
NI2tex: nickel transport via diffusion extracellular to periplasm | nickel [extra_organism] ⇌ nickel [periplasm] | several | - | phoE or ompF or ompN or ompC | -
NMNtex: NMN transport via diffusion extracellular to periplasm | NMN [extra_organism] ⇌ NMN [periplasm] | several | - | phoE or ompF or ompN or ompC | -
NO2tex: nitrite transport via diffusion extracellular to periplasm | Nitrite [extra_organism] ⇌ Nitrite [periplasm] | several | - | phoE or ompF or ompN or ompC | -
NO3tex: nitrate transport via diffusion extracellular to periplasm | Nitrate [extra_organism] ⇌ Nitrate [periplasm] | several | - | phoE or ompF or ompC or ompN | -
NOtex: nitric oxide transport via diffusion extracellular to periplasm | Nitric oxide NO [extra_organism] ⇌ Nitric oxide NO [periplasm] | several | - | phoE or ompF or ompN or ompC | -
O2Stex: superoxide anion transport via diffusion extracellular to periplasm | Superoxide anion [extra_organism] ⇌ Superoxide anion [periplasm] | several | - | phoE or ompF or ompN or ompC | -
O2tex: oxygen transport via diffusion extracellular to periplasm | O2 [extra_organism] ⇌ O2 [periplasm] | several | - | phoE or ompF or ompN or ompC | -
OCTAtex: Octanoate transport via diffusion extracellular to periplasm | octanoate n C80 [extra_organism] ⇌ octanoate n C80 [periplasm] | several | - | phoE or ompF or ompN or ompC | -
ORNtex: ornithine transport via diffusion extracellular to periplasm | Ornithine [extra_organism] ⇌ Ornithine [periplasm] | several | - | phoE or ompF or ompN or ompC | -
OROTtex: Orotate transport via diffusion extracellular to periplasm | Orotate [extra_organism] ⇌ Orotate [periplasm] | several | - | ompN or ompF or phoE or ompC | -
PACALDtex: phenethylacetaldehyde transport via diffusion extracellular to periplasm | Phenylacetaldehyde [extra_organism] ⇌ Phenylacetaldehyde [periplasm] | several | - | phoE or ompF or ompN or ompC | -
PEAMNtex: phenethylamine transport via diffusion extracellular to periplasm | Phenethylamine [extra_organism] ⇌ Phenethylamine [periplasm] | several | - | phoE or ompF or ompN or ompC | -
PHEtex: L phenylalanine transport via diffusion extracellular to periplasm | L Phenylalanine [extra_organism] ⇌ L Phenylalanine [periplasm] | several | - | phoE or ompF or ompN or ompC | -
PItex: phosphate transport via diffusion extracellular to periplasm | Phosphate [extra_organism] ⇌ Phosphate [periplasm] | several | - | phoE or ompF or ompN or ompC | -
PNTOtex: Pantothenate transport via diffusion extracellular to periplasm | R Pantothenate [extra_organism] ⇌ R Pantothenate [periplasm] | several | - | phoE or ompF or ompN or ompC | -
PPALtex: propanal transport via diffusion extracellular to periplasm | Propanal [extra_organism] ⇌ Propanal [periplasm] | several | - | phoE or ompF or ompN or ompC | -
PPAtex: propionate transport via diffusion | Propionate n C30 [extra_organism] ⇌ Propionate n C30 [periplasm] | several | - | ompN or ompF or ompC or phoE | -
PPPNtex: 3 phenylpropionate transport via diffusion extracellular to periplasm | Phenylpropanoate [extra_organism] ⇌ Phenylpropanoate [periplasm] | several | - | phoE or ompF or ompN or ompC | -
PPTtex: Phosphonate transport via diffusion extracellular to periplasm | Phosphonate [extra_organism] ⇌ Phosphonate [periplasm] | several | - | phoE or ompF or ompN or ompC | -
PROGLYtex: L Prolinylglycine transport via diffusion extracellular to periplasm | L Prolinylglycine [extra_organism] ⇌ L Prolinylglycine [periplasm] | several | - | phoE or ompF or ompN or ompC | -
PROtex: L proline transport via diffusion extracellular to periplasm | L Proline [extra_organism] ⇌ L Proline [periplasm] | several | - | phoE or ompF or ompN or ompC | -
PSCLYStex: psicoselysine transporter via diffusion extracellular | psicoselysine [extra_organism] ⇌ psicoselysine [periplasm] | several | - | ompC or ompN or phoE or ompF | -
PSERtex: phospho L serine transport via diffusion extracellular to periplasm | O Phospho L serine [extra_organism] ⇌ O Phospho L serine [periplasm] | several | - | phoE or ompF or ompN or ompC | -
PTRCtex: putrescine transport via diffusion extracellular to periplasm | Putrescine [extra_organism] ⇌ Putrescine [periplasm] | several | - | phoE or ompF or ompN or ompC | -
PYRtex: pyruvate transport via diffusion extracellular to periplasm | Pyruvate [extra_organism] ⇌ Pyruvate [periplasm] | several | - | phoE or ompF or ompN or ompC | -
R5Ptex: Ribose 5 phosphate transport via diffusion extracellular to periplasm | alpha D Ribose 5 phosphate [extra_organism] ⇌ alpha D Ribose 5 phosphate [periplasm] | several | - | phoE or ompF or ompN or ompC | -
RIBtex: ribose transport via diffusion extracellular to periplasm | D Ribose [extra_organism] ⇌ D Ribose [periplasm] | several | - | phoE or ompF or ompN or ompC | -
RMNtex: L rhamnose transport via diffusion extracellular to periplasm | L Rhamnose [extra_organism] ⇌ L Rhamnose [periplasm] | several | - | phoE or ompF or ompN or ompC | -
SBTtex: D sorbitol transport via diffusion extracellular to periplasm | D Sorbitol [extra_organism] ⇌ D Sorbitol [periplasm] | several | - | phoE or ompF or ompN or ompC | -
SERtex: L serine transport via diffusion extracellular to periplasm | L Serine [extra_organism] ⇌ L Serine [periplasm] | several | - | phoE or ompF or ompN or ompC | -
SKMtex: shikimate transport via diffusion extracellular to periplasm | Shikimate [extra_organism] ⇌ Shikimate [periplasm] | several | - | phoE or ompF or ompN or ompC | -
SO2tex: SO2 transport via diffusion extracellular to periplasm | sulfur dioxide [extra_organism] ⇌ sulfur dioxide [periplasm] | several | - | phoE or ompF or ompN or ompC | -
SO3tex: sulfite transport via diffusion extracellular to periplasm | Sulfite [extra_organism] ⇌ Sulfite [periplasm] | several | - | ompN or ompC or phoE or ompF | -
SO4tex: sulfate transport via diffusion extracellular to periplasm | Sulfate [extra_organism] ⇌ Sulfate [periplasm] | several | - | phoE or ompF or ompN or ompC | -
SPMDtex: spermidine transport via diffusion extracellular to periplasm | Spermidine [extra_organism] ⇌ Spermidine [periplasm] | several | - | phoE or ompF or ompN or ompC | -
SUCCtex: succinate transport via diffusion extracellular to periplasm | Succinate [extra_organism] ⇌ Succinate [periplasm] | several | - | phoE or ompF or ompN or ompC | -
SUCRtex: sucrose transport transport via diffusion extracellular to periplasm | Sucrose [extra_organism] ⇌ Sucrose [periplasm] | several | - | phoE or ompF or ompN or ompC | -
SULFACtex: sulfoaceate transport via diffusion extracellular to periplasm | sulfoacetate [extra_organism] ⇌ sulfoacetate [periplasm] | several | - | phoE or ompF or ompN or ompC | -
TARTRtex: Tartrate transport via diffusion extracellular to periplasm | L tartrate [extra_organism] ⇌ L tartrate [periplasm] | several | - | phoE or ompF or ompN or ompC | -
TAURtex: taurine transport via diffusion extracellular to periplasm | Taurine [extra_organism] ⇌ Taurine [periplasm] | several | - | phoE or ompF or ompN or ompC | -
TCYNTtex: Thiocyanate transport via diffusion extracellular to periplasm | Thiocyanate CNS [extra_organism] ⇌ Thiocyanate CNS [periplasm] | several | - | phoE or ompF or ompN or ompC | -
THMDtex: thymidine transport via diffusion extracellular to periplasm | Thymidine [extra_organism] ⇌ Thymidine [periplasm] | several | - | phoE or ompF or ompN or ompC | -
THMtex: Thiamine transport via diffusion extracellular to periplasm | Thiamin [extra_organism] ⇌ Thiamin [periplasm] | several | - | phoE or ompF or ompN or ompC | -
THRPtex: phospho L threonine transport via diffusion extracellular to periplasm | L Threonine O 3 phosphate [extra_organism] ⇌ L Threonine O 3 phosphate [periplasm] | several | - | phoE or ompF or ompN or ompC | -
THRtex: L threonine transport via diffusion extracellular to periplasm | L Threonine [extra_organism] ⇌ L Threonine [periplasm] | several | - | phoE or ompF or ompN or ompC | -
THYMtex: thymine transport via diffusion extracellular to periplasm | Thymine [extra_organism] ⇌ Thymine [periplasm] | several | - | ompN or ompC or phoE or ompF | -
TMAOtex: Trimethylamine N oxide transport via diffusion extracellular to periplasm | Trimethylamine N oxide [extra_organism] ⇌ Trimethylamine N oxide [periplasm] | several | - | phoE or ompF or ompN or ompC | -
TMAtex: Trimethylamine transport via diffusion extracellular to periplasm | trimethylamine [extra_organism] ⇌ trimethylamine [periplasm] | several | - | phoE or ompF or ompN or ompC | -
TREtex: trehalose transport via diffusion extracellular to periplasm | Trehalose [extra_organism] ⇌ Trehalose [periplasm] | several | - | phoE or ompF or ompN or ompC | -
TRPtex: L tryptophan transport via diffusion extracellular to periplasm | L Tryptophan [extra_organism] ⇌ L Tryptophan [periplasm] | several | - | phoE or ompF or ompN or ompC | -
TSULtex: thiosulfate transport via diffusion extracellular to periplasm | Thiosulfate [extra_organism] ⇌ Thiosulfate [periplasm] | several | - | phoE or ompF or ompN or ompC | -
TUNGStex: tungstate transport via diffusion extracellular to periplasm | tungstate [extra_organism] ⇌ tungstate [periplasm] | several | - | ompC or ompN or phoE or ompF | -
TYMtex: tyramine transport via diffusion extracellular to periplasm | Tyramine [extra_organism] ⇌ Tyramine [periplasm] | several | - | phoE or ompF or ompN or ompC | -
TYRPtex: phopho L tyrosine transport via diffusion extracellular to periplasm | Phosphotyrosine [extra_organism] ⇌ Phosphotyrosine [periplasm] | several | - | phoE or ompF or ompN or ompC | -
TYRtex: L tyrosine transport via diffusion extracellular to periplasm | L Tyrosine [extra_organism] ⇌ L Tyrosine [periplasm] | several | - | phoE or ompF or ompN or ompC | -
UACGAMtex: UDP N acetyl D glucosamine transport via diffusion extracellular to periplasm | UDP N acetyl D glucosamine [extra_organism] ⇌ UDP N acetyl D glucosamine [periplasm] | several | - | phoE or ompF or ompN or ompC | -
UDPACGALtex: UDP N acetyl D galactosamine transport via diffusion extracellular to periplasm | UDP N acetyl D galactosamine [extra_organism] ⇌ UDP N acetyl D galactosamine [periplasm] | several | - | phoE or ompF or ompN or ompC | -
UDPGALtex: UDPgalactose transport via diffusion extracellular to periplasm | UDPgalactose [extra_organism] ⇌ UDPgalactose [periplasm] | several | - | phoE or ompF or ompN or ompC | -
UDPGLCURtex: UDP D glucuronate transport via diffusion extracellular to periplasm | UDP D glucuronate [extra_organism] ⇌ UDP D glucuronate [periplasm] | several | - | phoE or ompF or ompN or ompC | -
UDPGtex: UDPglucose transport via diffusion extracellular to periplasm | UDPglucose [extra_organism] ⇌ UDPglucose [periplasm] | several | - | phoE or ompF or ompN or ompC | -
UMPtex: UMP transport via diffusion extracellular to periplasm | UMP [extra_organism] ⇌ UMP [periplasm] | several | - | ompF or ompN or ompC or phoE | -
URAtex: uracil transport via diffusion extracellular to periplasm | Uracil [extra_organism] ⇌ Uracil [periplasm] | several | - | phoE or ompF or ompN or ompC | -
UREAtex: Urea transport via diffusion extracellular to periplasm | Urea [extra_organism] ⇌ Urea [periplasm] | several | - | phoE or ompF or ompN or ompC | -
VALtex: L valine transport via diffusion extracellular to periplasm | L Valine [extra_organism] ⇌ L Valine [periplasm] | several | - | phoE or ompF or ompN or ompC | -
XANtex: xanthine transport via diffusion extracellular to periplasm | Xanthine [extra_organism] ⇌ Xanthine [periplasm] | several | - | phoE or ompF or ompN or ompC | -
XMPtex: XMP transport via diffusion extracellular to periplasm | Xanthosine 5 phosphate [extra_organism] ⇌ Xanthosine 5 phosphate [periplasm] | several | - | phoE or ompF or ompN or ompC | -
XTSNtex: xanthosine transport via diffusion extracellular to periplasm | Xanthosine [extra_organism] ⇌ Xanthosine [periplasm] | several | - | phoE or ompF or ompN or ompC | -
XYLUtex: L xylulose transport via diffusion extracellular to periplasm | L Xylulose [extra_organism] ⇌ L Xylulose [periplasm] | several | - | phoE or ompF or ompN or ompC | -
XYLtex: D xylose transport via diffusion extracellular to periplasm | D Xylose [extra_organism] ⇌ D Xylose [periplasm] | several | - | phoE or ompF or ompN or ompC | -
Zn2tex: zinc Zn2 transport via diffusion extracellular to periplasm | Zinc [extra_organism] ⇌ Zinc [periplasm] | several | - | phoE or ompF or ompN or ompC | -